Lactobacillus reuteri strain 105p (Tjmoutinho/Lactobacillus): Exchange and demand reactions
Organism: Limosilactobacillus reuteri
81 reactions.

Boundary reactions, extracellular, both ways: Urea; H+; L-methionine R-oxide; Pb; Glycine; Salicin; Cd2+; GLUM; D-Fructose; H2O; L-Glutamate; Na+; Cu2+; Glycerol-3-phosphate; L-Arabinose; D-Mannitol; GLCN; NH3; L-Arginine; Ornithine; Fe2+; Maltose; Nicotinamide ribonucleotide; Glycerol; Phosphate; L-Methionine; Zn2+; D-Glucose; Sucrose; Dulcose; D-Serine; L-Serine; Xylose; D-Methionine; N-Acetyl-D-glucosamine; Ursin; XAN; Riboflavin; Sorbitol; D-Alanine; Galactose; Mg; L-Malate; D-Mannose; L-Lysine; fe3; Mn2+; Co2+; L-Methionine S-oxide; Cl-; 2-Oxoglutarate; Hg2+; TRHL; HYXN; BIOT; O2; Uracil; L-Glutamine; K+; Thiamin; CELB; CO2; CoA; Ca2+; ocdca; L-Tyrosine; S-Ribosylhomocysteine; L-Histidine; 4-Hydroxybenzoate; L-Phenylalanine; L-Leucine; Menaquinone 7; L-Tryptophan; Sulfate; L-Isoleucine; L-Valine; Spermidine; Heme; Guanosine; Folate.
Boundary reactions, cytosol, both ways: Biomass.